AGORA2 Enterococcus faecalis ATCC 29212: Nucleotide interconversion
Organism: Enterococcus faecalis ATCC 29212
78 reactions and 57 genes.

1. 2,3-Cyclic UMP 3-nucleotidohydrolase, EC 3.1.4.16
   2,3-cyclic UMP(1-) + H2O -> 3-UMP(2-) + H+  (cytosol)
   Genes: BQ6123_RS10970 or BQ6123_RS12100
   MetaNetX MNXR34

2. 2,3-Cyclic CMP 3-nucleotidohydrolase, EC 3.1.4.16
   2,3-Cyclic CMP + H2O -> 3-cmp + H+  (cytosol)
   Genes: BQ6123_RS10970 or BQ6123_RS12100
   MetaNetX MNXR35

3. 2,3-Cyclic AMP 3-nucleotidohydrolase, EC 3.1.4.16
   2,3-Cyclic AMP + H2O -> 3-AMP(2-) + H+  (cytosol)
   Genes: BQ6123_RS10970 or BQ6123_RS12100
   MetaNetX MNXR36

4. 2,3-Cyclic GMP 3-nucleotidohydrolase, EC 3.1.4.16
   2,3-Cyclic GMP + H2O -> 3-GMP + H+  (cytosol)
   Genes: BQ6123_RS10970 or BQ6123_RS12100
   MetaNetX MNXR37

5. Adenylate Kinase, EC 2.7.4.3
   AMP + ATP <-> 2 ADP  (cytosol)
   Genes: 1201292.3.665_17.peg
   Rhea 12976; KEGG R00127; MetaNetX MNXR95450

6. Adentylate Kinase (GTP), EC 2.7.4.10, 2.7.4.4
   AMP + GTP <-> ADP + GDP  (cytosol)
   Genes: 1201292.3.665_17.peg
   MetaNetX MNXR95452

7. Adenylate Cyclase, EC 4.6.1.1
   ATP -> 3,5-cyclic AMP(1-) + Diphosphate  (cytosol)
   Genes: (BQ6123_RS08375 or WP_002395485.1) or (WP_002395485.1 or BQ6123_RS08375)
   Rhea 15392; KEGG R00089; MetaNetX MNXR95444

8. 3, 5-Cyclic-Nucleotide Phosphodiesterase, EC 3.1.4.17, 3.1.4.53
   3,5-cyclic AMP(1-) + H2O -> AMP + H+  (cytosol)
   Genes: BQ6123_RS02440
   Rhea 25280; KEGG R00191; MetaNetX MNXR95886

9. ADPribose Diphosphatase, EC 3.6.1.13
   ADPribose + H2O -> AMP + 2 H+ + alpha-D-Ribose 5-phosphate  (cytosol)
   Genes: BQ6123_RS08255 or WP_075575446.1
   MetaNetX MNXR95480

10. 3, 5-Bisphosphate Nucleotidase, EC 3.1.3.7, 3.1.3.97
   H2O + adenosine 3,5-bismonophosphate(4-) -> AMP + phosphate  (cytosol)
   Rhea 10043; KEGG R00188; MetaNetX MNXR96321

11. 3,5-Cyclic-nucleotide 5-nucleotidohydrolase
   3,5-Cyclic nucleotide + H2O <-> Nucleoside 5-phosphate  (cytosol)
   Genes: BQ6123_RS02440

12. ATPcytidine 5-Phosphotransferase, EC 2.7.1.213, 2.7.1.48
   ATP + Cytidine -> ADP + CMP + H+  (cytosol)
   Genes: BQ6123_RS05930 or WP_002355702.1
   Rhea 24677; KEGG R00513; MetaNetX MNXR97041

13. cytidine kinase (GTP), EC 2.7.1.213, 2.7.1.48
   Cytidine + GTP -> CMP + GDP + H+  (cytosol)
   Genes: BQ6123_RS05930 or WP_002355702.1
   Rhea 28165; KEGG R00517; MetaNetX MNXR97042

14. Cytidylate Kinase (CMP), EC 2.7.4.14, 2.7.4.25
   ATP + CMP <-> ADP + CDP  (cytosol)
   Genes: BQ6123_RS02150 or WP_002357612.1
   Rhea 11603; KEGG R00512; MetaNetX MNXR97047

15. adenylate kinase (CTP)
   AMP + CTP <-> ADP + CDP  (cytosol)
   Genes: 1201292.3.665_17.peg

16. Nucleoside-Diphosphate Kinase (ATP:CDP), EC 2.7.4.6
   ATP + CDP <-> ADP + CTP  (cytosol)
   Genes: BQ6123_RS04860 or WP_010713791.1
   Rhea 25240; KEGG R00570; MetaNetX MNXR101936

17. ribonucleoside-triphosphate reductase (CTP), EC 1.17.4.2
   CTP + Reduced thioredoxin -> dCTP + H2O + Oxidized thioredoxin  (cytosol)
   Genes: BQ6123_RS07980
   KEGG R02022; MetaNetX MNXR104076

18. adenylate kinase (dCTP)
   AMP + dCTP <-> ADP + dCDP  (cytosol)
   Genes: 1201292.3.665_17.peg

19. Cytidylate Kinase (dCMP), EC 2.7.4.13, 2.7.4.14, 2.7.4.25
   ATP + dCMP <-> ADP + dCDP  (cytosol)
   Genes: BQ6123_RS02150 or WP_002357612.1
   Rhea 25097; KEGG R01665; MetaNetX MNXR97053

20. Nucleoside-Diphosphate Kinase (ATP:dCDP), EC 2.7.4.6
   ATP + dCDP <-> ADP + dCTP  (cytosol)
   Genes: BQ6123_RS04860 or WP_010713791.1
   Rhea 27681; KEGG R02326; MetaNetX MNXR101939

21. Ribonucleoside-Diphosphate Reductase (CDP), EC 1.17.4.1
   CDP + Reduced thioredoxin -> dCDP + H2O + Oxidized thioredoxin  (cytosol)
   Genes: BQ6123_RS06995 and BQ6123_RS06990 and (BQ6123_RS06985 or BQ6123_RS01880)
   KEGG R02024; MetaNetX MNXR104064

22. Deoxyuridine Kinase (ATP:Deoxyuridine), EC 2.7.1.145, 2.7.1.21
   ATP + Deoxyuridine -> ADP + dUMP + H+  (cytosol)
   Genes: BQ6123_RS08935 or WP_002356618.1
   Rhea 28209; KEGG R02099; MetaNetX MNXR97817

23. Thymidylate Synthase, EC 2.1.1.45
   dUMP + 5,10-Methylenetetrahydrofolate -> 7,8-Dihydrofolate + dTMP  (cytosol)
   Genes: 1201292.3.330_20.peg
   KEGG R02101; MetaNetX MNXR104889

24. DTMP Kinase, EC 2.7.4.12, 2.7.4.13, 2.7.4.9
   ATP + dTMP -> ADP + dTDP  (cytosol)
   Genes: WP_002356366.1 or BQ6123_RS07930
   Rhea 13520; KEGG R02094; MetaNetX MNXR97804

25. adenylate kinase (dTTP)
   AMP + dTTP <-> ADP + dTDP  (cytosol)
   Genes: 1201292.3.665_17.peg

26. Nucleoside-Diphosphate Kinase (ATP:dTDP), EC 2.7.4.6
   ATP + dTDP <-> ADP + dTTP  (cytosol)
   Genes: BQ6123_RS04860 or WP_010713791.1
   Rhea 27685; KEGG R02093; MetaNetX MNXR101937

27. ATP:dUMP Phosphotransferase, EC 3.2.1.18
   ATP + dUMP <-> ADP + dUDP  (cytosol)
   Genes: WP_002354915.1 or BQ6123_RS11790 or BQ6123_RS08740 or WP_002367148.1
   MetaNetX MNXR70065

28. adenylate kinase (dUTP)
   AMP + dUTP <-> ADP + dUDP  (cytosol)
   Genes: 1201292.3.665_17.peg

29. Nucleoside-Diphosphate Kinase (ATP:dUDP), EC 2.7.4.6
   ATP + dUDP <-> ADP + dUTP  (cytosol)
   Genes: BQ6123_RS04860 or WP_010713791.1
   Rhea 28585; KEGG R02331; MetaNetX MNXR101938

30. Deoxyuridine Phosphorylase, EC 2.4.2.1, 2.4.2.2, 2.4.2.3, 2.4.2.4
   Deoxyuridine + phosphate <-> 2-Deoxy-D-ribose 1-phosphate + uracil  (cytosol)
   Genes: (BQ6123_RS10545 or BQ6123_RS10540) or (WP_002356165.1 or BQ6123_RS10600) or (WP_002356180.1 or WP_002356181.1)
   Rhea 22827; KEGG R02484; MetaNetX MNXR97818

31. Inosine hydrolase, EC 3.2.2.8
   H2O + Inosine -> Hypoxanthine + D-ribose  (cytosol)
   Genes: BQ6123_RS03790 or WP_002367139.1
   MetaNetX MNXR69281

32. hypoxanthine dehydrogenase, EC 1.17.1.4
   H2O + Hypoxanthine + NAD+ -> H+ + NADH + Xanthine  (cytosol)
   Genes: BQ6123_RS08865 or BQ6123_RS08865
   Rhea 24673; KEGG R01768; MetaNetX MNXR100747

33. Purine-Nucleoside Phosphorylase (Xanthosine), EC 2.4.2.-, 2.4.2.1
   phosphate + xanthosine <-> alpha-D-Ribose 1-phosphate + Xanthine  (cytosol)
   Genes: (BQ6123_RS10545 or BQ6123_RS10540) or (WP_002356181.1 or WP_002356180.1)
   Rhea 27641; KEGG R02297; MetaNetX MNXR103349

34. Purine-Nucleoside Phosphorylase (Adenosine), EC 2.4.2.1
   Adenosine + phosphate <-> Adenine + alpha-D-Ribose 1-phosphate  (cytosol)
   Genes: (BQ6123_RS10540 or BQ6123_RS10545) or (WP_002356181.1 or WP_002356180.1)
   Rhea 27645; KEGG R01561; MetaNetX MNXR103343

35. adenine deaminase, EC 3.5.4.2
   Adenine + H2O + H+ -> Hypoxanthine + Ammonium  (cytosol)
   Genes: WP_002380192.1 or BQ6123_RS00865
   Rhea 23691; KEGG R01244; MetaNetX MNXR95443

36. Nucleoside-Diphosphate Kinase (ATP:GDP), EC 2.7.4.6
   ATP + GDP <-> ADP + GTP  (cytosol)
   Genes: BQ6123_RS04860 or WP_010713791.1
   Rhea 27689; KEGG R00330; MetaNetX MNXR96119

37. Nucleoside-Diphosphate Kinase (ATP:DIDP), EC 2.7.4.6
   ATP + dIDP <-> ADP + dITP(4-)  (cytosol)
   Genes: WP_010713791.1
   Rhea 30942; KEGG R03530; MetaNetX MNXR101934

38. Nucleoside-Diphosphate Kinase (ATP:UDP), EC 2.7.4.6
   ATP + UDP <-> ADP + UTP  (cytosol)
   Genes: 1201292.3.251_16.peg
   Rhea 25101; KEGG R00156; MetaNetX MNXR101935

39. CTP Synthase (NH3), EC 6.3.4.2
   ATP + Ammonium + UTP -> ADP + CTP + 2 H+ + phosphate  (cytosol)
   Genes: BQ6123_RS00495
   Rhea 16600; KEGG R00571; MetaNetX MNXR96944

40. UTPcytidine 5-phosphotransferase, EC 2.7.1.48
   Cytidine + UTP -> CMP + H+ + UDP  (cytosol)
   Genes: BQ6123_RS05930 or WP_002355702.1
   MetaNetX MNXR73672

41. ribonucleoside-triphosphate reductase (UTP), EC 1.17.4.2
   Reduced thioredoxin + UTP -> dUTP + H2O + Oxidized thioredoxin  (cytosol)
   Genes: BQ6123_RS07980
   KEGG R02023; MetaNetX MNXR104079

42. Uridine triphosphate:AMP phosphotransferase, EC 2.7.4.10
   AMP + UTP <-> ADP + UDP  (cytosol)
   Genes: 1201292.3.665_17.peg
   MetaNetX MNXR73615

43. ATP:nucleoside-phosphate phosphotransferase
   ATP + Nucleoside phosphate <-> ADP + Nucleoside diphosphate  (cytosol)
   Genes: WP_002354915.1 or BQ6123_RS11790 or BQ6123_RS08740 or WP_002367148.1

44. 5-Nucleotidase (AMP), EC 3.1.3.5
   AMP + H2O -> Adenosine + phosphate  (cytosol)
   Genes: BQ6123_RS10970
   Rhea 29378; KEGG R00183; MetaNetX MNXR102037

45. Adenosine Kinase, EC 2.7.1.20, 2.7.1.74
   Adenosine + ATP -> ADP + AMP + H+  (cytosol)
   Genes: WP_010713834.1 or BQ6123_RS05660
   Rhea 20827; KEGG R00185; MetaNetX MNXR95456

46. 3, 5-Cyclic-Nucleotide Phosphodiesterase, EC 3.1.4.17, 3.1.4.35
   3,5-cyclic GMP(1-) + H2O -> GMP + H+  (cytosol)
   Genes: BQ6123_RS02440
   Rhea 16960; KEGG R01234; MetaNetX MNXR100078

47. Guanylate Kinase (GMP:ATP), EC 2.7.4.8
   ATP + GMP <-> ADP + GDP  (cytosol)
   Genes: (WP_002367148.1 or BQ6123_RS11790 or BQ6123_RS08740 or WP_002354915.1) or (BQ6123_RS11790 or BQ6123_RS08740 or WP_002354915.1 or WP_002367148.1)
   Rhea 20783; KEGG R00332; MetaNetX MNXR100144

48. guanylate kinase (GMPdATP), EC 2.7.4.8
   dATP + GMP <-> dADP + GDP  (cytosol)
   Genes: WP_002367148.1 or WP_002354915.1 or BQ6123_RS08740 or BQ6123_RS11790
   MetaNetX MNXR69139

49. adenylate kinase (dATP)
   AMP + dATP <-> ADP + dADP  (cytosol)
   Genes: 1201292.3.665_17.peg

50. Nucleoside-Diphosphate Kinase (ATP:dADP), EC 2.7.4.6
   ATP + dADP <-> ADP + dATP  (cytosol)
   Genes: BQ6123_RS04860 or WP_010713791.1
   Rhea 27677; KEGG R01137; MetaNetX MNXR101940

51. ATP:AMP Phosphotransferase Ec:2.7.4.11
   ATP + dAMP(2-) <-> ADP + dADP  (cytosol)
   Genes: BQ6123_RS10330 or WP_002356223.1
   MetaNetX MNXR68634

52. GMP Reductase, EC 1.7.1.7
   GMP + 2 H+ + NADPH -> IMP + NADP+ + Ammonium  (cytosol)
   Genes: 1201292.3.1307.peg or 1201292.3.1308.peg or 1201292.3.1309.peg
   Rhea 17188; KEGG R01134; MetaNetX MNXR100382

53. Adenylosuccinate Synthase, EC 6.3.4.4
   L-aspartate + GTP + IMP -> N6-(1,2-Dicarboxyethyl)-AMP + GDP + 2 H+ + phosphate  (cytosol)
   Genes: 1201292.3.2852.peg
   Rhea 15756; KEGG R01135; MetaNetX MNXR95495

54. IMP Dehydrogenase, EC 1.1.1.205
   H2O + IMP + NAD+ -> H+ + NADH + Xanthosine 5-phosphate  (cytosol)
   Genes: 1201292.3.2362_19.peg or 1201292.3.2977_19.peg
   Rhea 11711; KEGG R01130; MetaNetX MNXR100830

55. GMP Synthase, EC 6.3.5.2
   ATP + L-glutamine + H2O + Xanthosine 5-phosphate -> AMP + L-glutamate + GMP + 2 H+ + Diphosphate  (cytosol)
   Genes: 1201292.3.2030_17.peg
   Rhea 11683; KEGG R01231; MetaNetX MNXR100384

56. 5-Nucleotidase (GMP), EC 3.1.3.5
   GMP + H2O -> Guanosine + phosphate  (cytosol)
   Genes: BQ6123_RS10970
   Rhea 27717; KEGG R01227; MetaNetX MNXR100381

57. Guanosine ribohydrolase, EC 3.2.2.1
   Guanosine + H2O -> Guanine + D-ribose  (cytosol)
   Genes: BQ6123_RS03790 or WP_002367139.1
   MetaNetX MNXR69180

58. 5-Nucleotidase (XMP), EC 3.1.3.5
   H2O + Xanthosine 5-phosphate -> phosphate + xanthosine  (cytosol)
   Genes: BQ6123_RS10970
   Rhea 28533; KEGG R02719; MetaNetX MNXR102029

59. Xanthosine hydrolase, EC 3.2.2.8
   H2O + xanthosine -> D-ribose + Xanthine  (cytosol)
   Genes: WP_002367139.1 or BQ6123_RS03790
   MetaNetX MNXR70077

60. Ribonucleoside-Diphosphate Reductase (ADP), EC 1.17.4.1
   ADP + Reduced thioredoxin -> dADP + H2O + Oxidized thioredoxin  (cytosol)
   Genes: BQ6123_RS06990 and (BQ6123_RS06985 or BQ6123_RS01880) and BQ6123_RS06995
   KEGG R02017; MetaNetX MNXR104060

61. Ribonucleoside-Diphosphate Reductase (GDP), EC 1.17.4.1
   GDP + Reduced thioredoxin -> dGDP + H2O + Oxidized thioredoxin  (cytosol)
   Genes: BQ6123_RS06990 and BQ6123_RS06995 and (BQ6123_RS06985 or BQ6123_RS01880)
   KEGG R02019; MetaNetX MNXR104062

62. adenylate kinase (dGTP)
   AMP + dGTP <-> ADP + dGDP  (cytosol)
   Genes: 1201292.3.665_17.peg

63. Deoxyguanylate Kinase (dGMP:ATP), EC 2.7.4.12, 2.7.4.13, 2.7.4.8
   ATP + dGMP <-> ADP + dGDP  (cytosol)
   Genes: (WP_002367148.1 or BQ6123_RS11790 or BQ6123_RS08740 or WP_002354915.1) or (WP_002367148.1 or BQ6123_RS11790 or BQ6123_RS08740 or WP_002354915.1)
   Rhea 12700; KEGG R02090; MetaNetX MNXR97320

64. Nucleoside-Diphosphate Kinase (ATP:dGDP), EC 2.7.4.6
   ATP + dGDP <-> ADP + dGTP  (cytosol)
   Genes: BQ6123_RS04860 or WP_010713791.1
   Rhea 27693; KEGG R01857; MetaNetX MNXR96118

65. Nucleoside triphosphate tripolyhydrolase, EC 3.1.5.1
   dGTP + H2O -> Deoxyguanosine + triphosphate(5-)  (cytosol)
   Genes: WP_002371997.1
   MetaNetX MNXR69563

66. ATP:Deoxyguanosine 5-Phosphotransferase, EC 2.7.1.113
   ATP + Deoxyguanosine -> ADP + dGMP + H+  (cytosol)
   Genes: (BQ6123_RS06355 and (BQ6123_RS06355 or WP_002355594.1)) or BQ6123_RS06355
   MetaNetX MNXR1527

67. 5-Nucleotidase (dGMP), EC 3.1.3.5, 3.1.3.89
   dGMP + H2O -> Deoxyguanosine + phosphate  (cytosol)
   Genes: BQ6123_RS10970
   Rhea 29382; KEGG R01968; MetaNetX MNXR102038

68. adenylate kinase (Inorganic triphosphate), EC 2.7.4.3
   AMP + triphosphate(5-) <-> ADP + Diphosphate  (cytosol)
   Genes: WP_002356223.1 or BQ6123_RS10330
   MetaNetX MNXR480

69. Ribonucleoside-Diphosphate Reductase (UDP), EC 1.17.4.1
   Reduced thioredoxin + UDP -> dUDP + H2O + Oxidized thioredoxin  (cytosol)
   Genes: BQ6123_RS06990 and (BQ6123_RS06985 or BQ6123_RS01880) and BQ6123_RS06995
   KEGG R02018; MetaNetX MNXR104066

70. ribonucleoside-triphosphate reductase (ATP), EC 1.17.4.2
   ATP + Reduced thioredoxin -> dATP + H2O + Oxidized thioredoxin  (cytosol)
   Genes: BQ6123_RS07980
   KEGG R02014; MetaNetX MNXR104070

71. ribonucleoside-triphosphate reductase (GTP), EC 1.17.4.2
   GTP + Reduced thioredoxin -> dGTP + H2O + Oxidized thioredoxin  (cytosol)
   Genes: BQ6123_RS07980
   KEGG R02020; MetaNetX MNXR104073

72. Thymidine Kinase (ATP:Thymidine), EC 2.7.1.145, 2.7.1.21
   ATP + Thymidine -> ADP + dTMP + H+  (cytosol)
   Genes: BQ6123_RS08935 or WP_002356618.1
   KEGG R01567; MetaNetX MNXR104885

73. UMP Kinase, EC 2.7.4.14, 2.7.4.22, 2.7.4.4
   ATP + UMP <-> ADP + UDP  (cytosol)
   Genes: (WP_002356223.1 or BQ6123_RS10330) or (WP_002367148.1 or WP_002354915.1 or BQ6123_RS11790 or BQ6123_RS08740)
   KEGG R00158; MetaNetX MNXR105118

74. ITPcytidine 5-phosphotransferase, EC 2.7.4.14
   Cytidine + ITP(3-) -> CMP + H+ + IDP(3-)  (cytosol)
   Genes: BQ6123_RS02150 or WP_002357612.1
   MetaNetX MNXR73711

75. Nucleoside-Diphosphate Kinase (ATP:IDP), EC 2.7.4.6
   ATP + IDP(3-) <-> ADP + ITP(3-)  (cytosol)
   Genes: BQ6123_RS04860 or WP_010713791.1
   Rhea 30350; KEGG R00722; MetaNetX MNXR101941

76. Deoxyadenosine Deaminase, EC 3.5.4.4
   2-deoxyadenosine + H2O + H+ -> Deoxyinosine + Ammonium  (cytosol)
   Genes: WP_002368573.1 or BQ6123_RS10610
   Rhea 28193; KEGG R02556; MetaNetX MNXR97076

77. Deoxyadenosine Kinase, EC 2.7.1.145, 2.7.1.74, 2.7.1.76
   ATP + 2-deoxyadenosine -> ADP + dAMP(2-) + H+  (cytosol)
   Genes: (BQ6123_RS06355 or WP_002355594.1) and BQ6123_RS06355
   Rhea 23455; KEGG R02089; MetaNetX MNXR97079

78. 5-Nucleotidase (dAMP), EC 3.1.3.5, 3.1.3.89
   dAMP(2-) + H2O -> 2-deoxyadenosine + phosphate  (cytosol)
   Genes: BQ6123_RS10970
   Rhea 29374; KEGG R02088; MetaNetX MNXR102036

Genes: BQ6123_RS10970, BQ6123_RS12100, WP_002380192.1, BQ6123_RS00865, 1201292.3.665_17.peg, WP_002356223.1, BQ6123_RS10330, BQ6123_RS08375, WP_002395485.1, WP_010713834.1, BQ6123_RS05660, BQ6123_RS08255, WP_075575446.1, 1201292.3.2852.peg, BQ6123_RS02440, BQ6123_RS00495, BQ6123_RS05930, WP_002355702.1, BQ6123_RS02150, WP_002357612.1, WP_002368573.1, BQ6123_RS10610, BQ6123_RS06355, WP_002355594.1, WP_002367148.1, BQ6123_RS11790, BQ6123_RS08740, WP_002354915.1, WP_002356366.1, BQ6123_RS07930, BQ6123_RS08935, WP_002356618.1, BQ6123_RS10545, BQ6123_RS10540, WP_002356165.1, BQ6123_RS10600, WP_002356180.1, WP_002356181.1, 1201292.3.1307.peg, 1201292.3.1308.peg, 1201292.3.1309.peg, 1201292.3.2030_17.peg, BQ6123_RS03790, WP_002367139.1, BQ6123_RS08865, 1201292.3.2362_19.peg, 1201292.3.2977_19.peg, BQ6123_RS04860, WP_010713791.1, 1201292.3.251_16.peg, WP_002371997.1, BQ6123_RS06990, BQ6123_RS06985, BQ6123_RS01880, BQ6123_RS06995, BQ6123_RS07980, 1201292.3.330_20.peg